Pathway: Biosynthesis of nucleotide sugars - Podospora pseudoanserina
KEGG pathway ppsa01250
Organism: Podospora pseudoanserina (Eukaryotes > Fungi > Ascomycetes > Sordariomycetes)
Projected from a reference pathway through KEGG orthologs, so not all of it need apply to this organism.
Class: Pathway map

## UDP-GlcNAc biosynthesis, eukaryotes, Fru-6P => UDP-GlcNAc (module M00892, complete in this genome)
Step 1: D-Fructose 6-phosphate => D-Glucosamine 6-phosphate. L-Glutamine + D-Fructose 6-phosphate <=> L-Glutamate + D-Glucosamine 6-phosphate (R00768, EC 2.6.1.16). Catalysed by glutamine---fructose-6-phosphate transaminase (isomerizing): GFA1 (QC764_118230).
Step 2: D-Glucosamine 6-phosphate => N-Acetyl-D-glucosamine 6-phosphate. Acetyl-CoA + D-Glucosamine 6-phosphate <=> CoA + N-Acetyl-D-glucosamine 6-phosphate (R02058, EC 2.3.1.4). Catalysed by glucosamine-phosphate N-acetyltransferase: GNA1 (QC764_121030).
Step 3: N-Acetyl-D-glucosamine 6-phosphate <=> N-Acetyl-alpha-D-glucosamine 1-phosphate (R08193, EC 5.4.2.3). Catalysed by phosphoacetylglucosamine mutase: PCM1 (QC764_109840).
Step 4: N-Acetyl-alpha-D-glucosamine 1-phosphate => UDP-N-acetyl-alpha-D-glucosamine. UTP + N-Acetyl-alpha-D-glucosamine 1-phosphate <=> Diphosphate + UDP-N-acetyl-alpha-D-glucosamine (R00416, EC 2.7.7.23). Catalysed by UDP-N-acetylglucosamine/UDP-N-acetylgalactosamine diphosphorylase: UAP1 (QC764_102280).

## GDP-Man biosynthesis, Man => GDP-Man (module M01015, complete in this genome)
Step 1: D-Mannose => D-Mannose 6-phosphate. ATP + D-Mannose <=> ADP + D-Mannose 6-phosphate (R01326, EC 2.7.1.1). Catalysed by hexokinase: hxk1 (QC764_106760), GLK1 (QC764_115110), NAG5 (QC764_408700).
Step 2: D-Mannose 6-phosphate <=> D-Mannose 1-phosphate (R01818, EC 5.4.2.8). Catalysed by phosphomannomutase: PMM1 (QC764_107430).
Step 3: D-Mannose 1-phosphate => GDP-mannose. GTP + D-Mannose 1-phosphate <=> Diphosphate + GDP-mannose (R00885, EC 2.7.7.13). Catalysed by mannose-1-phosphate guanylyltransferase: QC764_405270, MPG1 (QC764_407730).

## UDP-Gal biosynthesis, Gal => UDP-Gal (module M00554, complete in this genome)
Step 1: alpha-D-Galactose => alpha-D-Galactose 1-phosphate. ATP + alpha-D-Galactose <=> ADP + alpha-D-Galactose 1-phosphate (R01092, EC 2.7.1.6). Catalysed by galactokinase: GAL1 (QC764_303160).
Step 2: alpha-D-Galactose 1-phosphate => UDP-alpha-D-galactose. UDP-glucose + alpha-D-Galactose 1-phosphate <=> D-Glucose 1-phosphate + UDP-alpha-D-galactose (R00955, EC 2.7.7.12). Catalysed by UDPglucose--hexose-1-phosphate uridylyltransferase: GAL7 (QC764_606560).

## UDP-Glc biosynthesis, Glc => UDP-Glc (module M00549, partly present)
Step 1: alpha-D-Glucose => alpha-D-Glucose 6-phosphate. ATP + alpha-D-Glucose <=> ADP + alpha-D-Glucose 6-phosphate (R01786, EC 2.7.1.1). Catalysed by hexokinase: hxk1, GLK1, NAG5.
Step 2: alpha-D-Glucose 6-phosphate => D-Glucose 1-phosphate. D-Glucose 1-phosphate <=> alpha-D-Glucose 6-phosphate (R00959, EC 5.4.2.2). Catalysed by phosphoglucomutase: PGM2 (QC764_114250).
Step 3: D-Glucose 1-phosphate => UDP-glucose. Reaction R00289. No gene is listed for this step.

## UDP-L-Rha biosynthesis, UDP-Glc => UDP-L-Rha (module M01021, partly present)
Step 1: UDP-glucose => UDP-4-dehydro-6-deoxy-D-glucose. Reaction R00293. No gene is listed for this step.
Step 2: UDP-4-dehydro-6-deoxy-D-glucose <=> UDP-4-keto-rhamnose (R08704, EC 1.1.1.-, 5.1.3.-). Catalysed by 3,5-epimerase/4-reductase: QC764_504950.
Step 3: UDP-4-keto-rhamnose => UDP-L-rhamnose. UDP-4-keto-rhamnose + NADPH + H+ <=> UDP-L-rhamnose + NADP+ (R08705, EC 1.1.1.-). Catalysed by 3,5-epimerase/4-reductase: QC764_504950.

## Further reactions
* D-Fructose 6-phosphate <=> D-Mannose 6-phosphate. D-Mannose 6-phosphate <=> D-Fructose 6-phosphate (R00772, EC 5.3.1.8). Catalysed by mannose-6-phosphate isomerase: PMI1 (QC764_213950), QC764_501390.
* N-Acetyl-alpha-D-galactosamine 1-phosphate => UDP-N-acetyl-D-galactosamine. UTP + N-Acetyl-alpha-D-galactosamine 1-phosphate <=> Diphosphate + UDP-N-acetyl-D-galactosamine (R10183, EC 2.7.7.83). Catalysed by UDP-N-acetylglucosamine/UDP-N-acetylgalactosamine diphosphorylase: UAP1.
* UDP-glucose => UDP-glucuronate. UDP-glucose + H2O + 2 NAD+ <=> UDP-glucuronate + 2 NADH + 2 H+ (R00286, EC 1.1.1.22). Catalysed by UDPglucose 6-dehydrogenase: QC764_703360.
* myo-Inositol => D-Glucuronate. myo-Inositol + Oxygen <=> D-Glucuronate + H2O (R01184, EC 1.13.99.1). Catalysed by inositol oxygenase: QC764_001080.
* UDP-glucose <=> UDP-alpha-D-galactose (R00291, EC 5.1.3.2). Catalysed by UDP-glucose 4-epimerase: GAL10 (QC764_123400), QC764_402210.
* alpha-D-Glucose 6-phosphate <=> D-Fructose 6-phosphate (R13199, EC 5.3.1.9). Catalysed by glucose-6-phosphate isomerase: PGI1 (QC764_609140).
* D-Fructose => D-Fructose 6-phosphate. ATP + D-Fructose <=> ADP + D-Fructose 6-phosphate (R00760, EC 2.7.1.1). Catalysed by hexokinase: hxk1, GLK1, NAG5.
* D-Glucosamine => D-Glucosamine 6-phosphate. ATP + D-Glucosamine <=> ADP + D-Glucosamine 6-phosphate (R01961, EC 2.7.1.1). Catalysed by hexokinase: hxk1, GLK1, NAG5.

## Modules complete in this genome
* UDP-Gal biosynthesis, Gal => UDP-Gal (M00554)
* UDP-GlcNAc biosynthesis, eukaryotes, Fru-6P => UDP-GlcNAc (M00892)
* UDP-Galf biosynthesis, UDP-Glc => UDP-Galf (M01004)
* GDP-Man biosynthesis, Man => GDP-Man (M01015)
* GDP-Man biosynthesis, Fru-6P => GDP-Man (M01000)
